Aminosugar metabolism in Streptococcus mutans 8ID3
Subsystem of AGORA2 Streptococcus mutans 8ID3, a genome-scale metabolic model of Streptococcus mutans 8ID3, version 2.01. It holds 12 reactions and 17 genes.

1. N-Acetylglucosamine Kinase, EC 2.7.1.59
   N-acetyl-D-glucosamine + ATP → N-acetyl-D-glucosamine 6-phosphate(2-) + ADP + H+  (cytosol)

2. Phosphoacetylglucosamine Mutase, EC 5.4.2.3
   N-acetyl-D-glucosamine 6-phosphate(2-) ⇌ N-Acetyl-D-glucosamine 1-phosphate  (cytosol)
   Genes: SMU10_RS00525 or WP_002263210.1

3. UDP-N-Acetylglucosamine Diphosphorylase, EC 2.7.7.23
   N-Acetyl-D-glucosamine 1-phosphate + H+ + UTP → Diphosphate + UDP-N-acetyl-alpha-D-glucosamine(2-)  (cytosol)
   Genes: 857153.3.1493_5_4.peg

4. UDP-N-acetylglucosamine 2-epimerase, EC 5.1.3.14
   UDP-N-acetyl-alpha-D-glucosamine(2-) ⇌ UDP-N-acetyl-D-mannosamine  (cytosol)
   Genes: SMU10_RS02125 or wecB [WP_002263104.1]

5. beta-1,4-N-acetylmannosaminyltransferase, EC 2.4.1.187
   UDP-N-acetyl-D-mannosamine + Undecaprenyl diphospho N-acetyl-glucosamine ⇌ N-Acetyl-beta-D-mannosaminyl-1,4-N-acetyl-D- glucosaminyldiphosphoundecaprenol + H+ + UDP  (cytosol)

6. UDP-N-acetyl-D-glucosamine 2-epimerase (Hydrolysis), EC 3.2.1.183, 5.1.3.14, 5.1.3.7
   H2O + UDP-N-acetyl-alpha-D-glucosamine(2-) ⇌ N-acetyl-D-mannosamine + H+ + UDP  (cytosol)
   Genes: wecB [WP_002263104.1] or SMU10_RS02125

7. UDP-N-Acetylglucosamine 4-Epimerase, EC 5.1.3.7
   UDP-N-acetyl-alpha-D-glucosamine(2-) ⇌ UDP-N-acetyl-D-galactosamine(2-)  (cytosol)
   Genes: WP_002262881.1 or SMU10_RS04455 or SMU10_RS08160

8. UDP-N-acetylglucosamine 1-carboxyvinyltransferase (EC 2.5.1.7)
   Phosphoenolpyruvate + UDP-N-acetyl-alpha-D-glucosamine(2-) ⇌ phosphate + UDP-N-acetyl-3-O-(1-carboxyvinyl)-D-glucosamine  (cytosol)
   Genes: SMU10_RS06870 or SMU10_RS07955 or WP_002262980.1 or murA [WP_002262937.1]

9. N-Acetylglucosamine-6-Phosphate Deacetylase, EC 3.5.1.25
   N-acetyl-D-glucosamine 6-phosphate(2-) + H2O → Acetate + D-Glucosamine 6-phosphate  (cytosol)
   Genes: WP_011074509.1 or SMU10_RS04075

10. Glucosamine-6-Phosphate Deaminase, EC 3.5.99.6
   D-Glucosamine 6-phosphate + H2O → D-Fructose 6-phosphate + Ammonium  (cytosol)
   Genes: SMU10_RS08890 or nagB [WP_002261905.1]

11. Glutamine-Fructose-6-Phosphate Transaminase, EC 2.6.1.16
   D-Fructose 6-phosphate + L-glutamine → D-Glucosamine 6-phosphate + L-glutamate  (cytosol)
   Genes: 857153.3.827.peg

12. UDPglucosamine 4-epimerase
   UDP-glucosamine ⇌ UDP-galactosamine  (cytosol)
   Genes: WP_002262881.1 or SMU10_RS08160 or SMU10_RS04455